Sphingolipid metabolism in Escherichia coli H736
Subsystem of AGORA2 Escherichia coli H736, a genome-scale metabolic model of Escherichia coli H736, version 2.01. It holds 10 reactions and 9 genes.

- N-Acetyl-D-galactosaminyl-1,4-beta-N-acetylneuraminyl-2,3-alpha-D- galactosyl-1,4-beta-D-glucosylceramide + H2O <-> N-acetylneuraminate + GA2 in the cytosol. N-Acetyl-D-galactosaminyl-(N-acetylneuraminyl)-D-galactosyl-D-glucosylceramide Hydrolase, encoded by WP_000871482.1.
- beta-D-Galactosyl-1,4-beta-D-glucosylceramide + N-acetylneuraminate <-> alpha-N-acetylneuraminosyl-(2->3)-beta-D-galactosyl-(1->4)-beta-D-glucosylceramide(1-) + H2O in the cytosol. (N-Acetylneuraminyl)-D-galactosyl-D-glucosylceramide hydrolase, encoded by WP_000871482.1.
- beta-D-Galactosyl-1,4-beta-D-glucosylceramide + H2O <-> D-Galactose + D-glucosyl-N-acylsphingosine in the cytosol. beta-D-Galactosyl-1,4-beta-D-glucosylceramide galactohydrolase, encoded by WP_001031684.1 or WP_000177906.1 or ECHG_RS19320 or ECHG_RS19630.
- beta-D-Galactosyl-1,4-beta-D-glucosylceramide + H2O <-> beta D-Galactose + D-glucosyl-N-acylsphingosine in the cytosol. beta-D-Galactosyl-1,4-beta-D-glucosylceramide galactohydrolase, encoded by WP_000177906.1 or WP_001031684.1 or ECHG_RS19320 or ECHG_RS19630.
- N-acetylneuraminosyl-D-galactosyl-N-acetyl-D-galactosaminyl-(N-acetylneuraminosyl)-D-galactosyl-D-glucosylceramide dianion + H2O -> N-acetylneuraminate + ganglioside GM1 in the cytosol. Sialidase, Cytosol (Neu2), encoded by WP_000871482.1.
- H+ + Palmitoyl-CoA (n-C16:0CoA) + L-serine -> (2S)-1-hydroxy-3-oxooctadecan-2-aminium + CO2 + CoA in the cytosol. Serine C-Palmitoyltransferase (EC 2.3.1.50), encoded by WP_000184810.1.
- N-methylethanolaminium phosphate(1-) + S-Adenosyl-L-methionine <-> Phosphodimethylethanolamine + S-Adenosyl-L-homocysteine + 2 H+ in the cytosol. S-Adenosyl-L-Methionine:Methylethanolamine Phosphate N-Methyltransferase (EC 2.1.1.103), encoded by WP_000138996.1.
- Phosphodimethylethanolamine + S-Adenosyl-L-methionine <-> S-Adenosyl-L-homocysteine + choline phosphate(1-) in the cytosol. S-Adenosyl-L-Methionine:Phosphodimethylethanolamine N-Methyltransferase (EC 2.1.1.103), encoded by WP_000138996.1.
- H2O + sphingomyelin betaine -> choline phosphate(1-) + N-acylsphingosine + H+ in the cytosol. Sphingomyelin Phosphodiesterase (EC 3.1.4.12), encoded by ECHG_RS00350.
- N-acylsphingosine + Phosphatidylcholine -> diglyceride + sphingomyelin betaine in the cytosol. Sphingomyelin Synthase (Homo Sapiens), encoded by WP_000461657.1.

Genes: WP_000871482.1, WP_001031684.1, WP_000177906.1, ECHG_RS19320, ECHG_RS19630, ECHG_RS00350, WP_000184810.1, WP_000461657.1, WP_000138996.1